EMBL GEMs Ruminococcus flavefaciens FD 1, a genome-scale metabolic model of Ruminococcus flavefaciens FD 1: subsystems with one or two reactions
The model file names no subsystems; reactions are grouped by the subsystem or pathway that their identifiers have in BiGG, VMH, KEGG or MetaCyc, so a group may be only a fragment of its pathway.

Propanoate metabolism
- ATP + CoA + Propionate (n-C3:0) => AMP + Propanoyl-CoA + Diphosphate in the cytosol. Acetyl-CoA synthase (propionate) (EC 6.2.1.17), encoded by WP_009987235.1.

Thiamine metabolism
- 5-amino-1-(5-phospho-D-ribosyl)imidazole + 2 H+ => 4-Amino-5-hydroxymethyl-2-methylpyrimidine + Glycolaldehyde + Phosphate in the cytosol. 4 amino 5 hydroxymethyl 2 methylpyrimidine synthetase, encoded by WP_009985867.1.

IMP Biosynthesis
- 5-amino-1-(5-phospho-D-ribosyl)imidazole + CO2 <=> 5-amino-1-(5-phospho-D-ribosyl)imidazole-4-carboxylate + H+ in the cytosol. Phosphoribosylaminoimidazole carboxylase (EC 4.1.1.21), encoded by WP_009983895.1.

Glycerolipid metabolism
- D-Glyceraldehyde + H+ + NADPH => Glycerol + NADP+ in the cytosol. Alcohol dehydrogenase  glycerol  NADP (EC 1.1.1.72), encoded by WP_009983761.1 or WP_009985379.1.

Tryptophan metabolism
- H2O + NAD+ + Indole 3 acetaldehyde => 2 H+ + NADH + Indole 3 acetate in the cytosol. Aldehyde dehydrogenase (indole-3-acetaldehyde, NAD) (EC 1.2.1.3), no gene assigned.
- 2-Oxoglutarate + L-Tryptophan <=> L-Glutamate + Indolepyruvate in the cytosol. Tryptophan transaminase (EC 2.6.1.27), encoded by WP_009982775.1 or WP_009984736.1 or WP_029534772.1.

Starch metabolism
- 199 H2O + Amylose (n=300 repeat units, alpha-1,4-glc) => 100 D-Glucose + 100 Maltose in the extracellular space. Amylose hydrolysis by alpha-1,4-amylase, encoded by WP_009984792.1.

Phenylalanine, tyrosine and tryptophan biosynthesis
- Chorismate + Ammonium => Anthranilate + H+ + H2O + Pyruvate in the cytosol. Anthranilate synthase 2 (EC 4.1.3.27), encoded by WP_009985876.1 and WP_009985878.1.

Aromatic Compound degradation
- ATP + CoA + 4 H+ + Benzoate => AMP + Diphosphate + Benzoyl-CoA in the cytosol. Benzoate CoA ligase (EC 6.2.1.25), no gene assigned.
- CoA + 4 H+ + O-Succinylbenzoyl-CoA <=> Succinyl-CoA + Benzoyl-CoA in the cytosol. Benzoylsuccinyl-CoA thiolase, no gene assigned.

Starch and sucrose metabolism
- H2O + Cellobiose => 2 D-Glucose in the cytosol. Beta-glucosidase (EC 3.2.1.74), encoded by WP_009983302.1 or WP_009985714.1.
- H2O + Maltose => 2 D-Glucose in the cytosol. Alpha glucosidase (EC 3.2.1.20), encoded by WP_009987600.1.

Coenzymes and prosthetic groups
- Dethiobiotin + 2 Sulfur => Biotin + H+ + Hydrogen sulfide in the cytosol. Biotin synthase (EC 2.8.1.6), encoded by WP_009986573.1.

Cellulose Metabolism
- Phosphate + Cellobiose <=> D-Glucose 1-phosphate + D-Glucose in the cytosol. Cellobiose phosphorylase (EC 2.4.1.20), encoded by WP_009987608.1.
- 124 H2O + Celluose (n=500 repeating units, beta-1,4 glc) => 125 Cellulose (n=4 repeating units) in the extracellular space. Endoglucanase (beta-1,4 glc) (extracellular), encoded by WP_009987970.1.

Wood Ljungadhl Pathway
- H2O + Carbon monoxide + Ferredoxin (oxidized form 4:2) => CO2 + 2 H+ + Ferredoxin (reduced form 4:2) in the cytosol. Carbon monoxide dehydrogenase / acetyl-CoA synthase 2, encoded by WP_009987813.1.

Fatty Acid Metabolism
- H+ + NADPH + O2 + Palmitoyl-CoA (n-C16:0CoA) => 2 H2O + Hexadecenoyl-CoA (n-C16:1CoA) + NADP+ in the cytosol. Palmitoyl CoA desaturase  n C160CoA   n C161CoA (EC 1.14.19.1), no gene assigned.
- H+ + NADPH + O2 + Stearoyl-CoA (n-C18:0CoA) => 2 H2O + NADP+ + Octadecenoyl-CoA (n-C18:1CoA) in the cytosol. Stearoyl CoA desaturase  n C180CoA   n C181CoA (EC 1.14.19.1), no gene assigned.

Purine metabolism
- ATP + Deoxyguanosine => ADP + DGMP + H+ in the cytosol. Deoxyguanosine kinase (EC 2.7.1.113, 2.7.1.145, 2.7.1.74), encoded by WP_009987358.1.

Riboflavin metabolism
- GTP + 3 H2O => Formate + 2 H+ + Diphosphate + 2 5 Diamino 6 hydroxy 4 5 phosphoribosylamino pyrimidine in the cytosol. GTP cyclohydrolase II, encoded by WP_009987463.1.
- H+ + H2O + 2 5 Diamino 6 hydroxy 4 5 phosphoribosylamino pyrimidine => 5-Amino-6-(5'-phosphoribosylamino)uracil + Ammonium in the cytosol. Diaminohydroxyphosphoribosylaminopyrimidine deaminase, encoded by WP_009987457.1.

Nucleotides and nucleic acids
- ATP + Deoxyinosine => ADP + DIMP in the cytosol. Deoxyinosine kinase, encoded by WP_009987358.1.
- ATP + 2-(Formamido)-N1-(5-phospho-D-ribosyl)acetamidine => ADP + 5-amino-1-(5-phospho-D-ribosyl)imidazole + H+ + Phosphate in the cytosol. Phosphoribosylaminoimidazole synthetase (EC 6.3.3.1), encoded by WP_009983903.1.

Lysine metabolism
- 2-Oxoglutarate + D-Lysine <=> D-Glutamate + 6-Amino-2-oxohexanoate in the cytosol. D Lysine2 oxoglutarate aminotransferase, no gene assigned.
- Pyruvate + D-Lysine <=> D-Alanine + 6-Amino-2-oxohexanoate in the cytosol. D Lysinepyruvate aminotransferase, no gene assigned.

Polyprenyl Metabolism
- Farnesyl diphosphate + 7 Isopentenyl diphosphate => 7 Diphosphate + All trans Decaprenyl diphosphate in the cytosol. Decaprenyl synthase (EC 2.5.1.91), encoded by WP_009986097.1.
- Isopentenyl diphosphate + All trans Decaprenyl diphosphate => Diphosphate + Undecaprenyl diphosphate in the cytosol. Undecaprenyl-diphosphate synthase, encoded by WP_009986097.1.

Fatty Acid Degradation
- ATP + CoA + Tetradecanoate (n-C14:0) => AMP + Diphosphate + Tetradecanoyl-CoA (n-C14:0CoA) in the cytosol. Fatty acid  CoA ligase  tetradecanoate, encoded by WP_009983608.1 or WP_009985339.1 or WP_009985797.1.

Fructose and mannose metabolism
- D-Fructose 1-phosphate <=> Dihydroxyacetone phosphate + D-Glyceraldehyde in the cytosol. D Fructose 1 phosphate D glyceraldehyde 3 phosphate lyase (EC 4.1.2.13), encoded by WP_009983052.1.

Glyoxylate Metabolism
- ATP + (R)-Glycerate => 3-Phospho-D-glycerate + ADP + H+ in the cytosol. Glycerate kinase (EC 2.7.1.31), encoded by WP_009983673.1.

Glycogen Metabolism
- 1124 H2O + Glycogen (n=1500 repeat units) (glc alpha 1,4/6 glc) => 750 D-Glucose + 375 Maltose in the extracellular space. Glycogen hydrolysis by samylases, encoded by WP_009984792.1.

Glutathione metabolism
- 2 Reduced glutathione + Hydrogen peroxide => Oxidized glutathione + 2 H2O in the cytosol. Glutathione peridoxase (EC 1.11.1.9), encoded by WP_009987653.1.

Nitrite metabolism
- 2 H+ + NADH + Hydroxylamine => H2O + NAD+ + Ammonium in the cytosol. Hydroxylamine reductase (EC 1.7.99.1), encoded by WP_009988024.1.

Central Metabolism
- Butanoyl-CoA <=> Isobutyryl-CoA in the cytosol. Isobutyryl-CoA mutase (EC 5.4.99.13), no gene assigned.
- ATP + Phosphate + Pyruvate => AMP + H+ + Phosphoenolpyruvate + Diphosphate in the cytosol. Pyruvate,phosphate dikinase. (EC 2.7.9.1), encoded by WP_009984305.1.

Laminarine Metabolism
- H2O + Laminaribiose => 2 D-Glucose in the cytosol. Laminaribiase, encoded by WP_009983302.1 or WP_009985714.1.
- 14 H2O + Laminarin (n=30 repeat units, beta -1,3 glc) => 15 Laminaribiose in the extracellular space. Laminarinase (extracellular), encoded by WP_009983922.1.

Carbohydrates and related molecules
- 2-Methylcitrate <=> Methylisocitrate in the cytosol. Methyl cis aconitase, no gene assigned.

NAD Metabolism
- ATP + Deamino-NAD+ + L-Glutamine + H2O => AMP + L-Glutamate + H+ + NAD+ + Diphosphate in the cytosol. Nicotinate-mononucleotide adenylyltransferase (EC 6.3.5.1), encoded by WP_009982999.1 or WP_009986840.1.
- H+ + Nicotinamide + 5-Phospho-alpha-D-ribose 1-diphosphate => NMN + Diphosphate in the cytosol. NMN synthetase (EC 2.4.2.12), encoded by WP_009982995.1.

Biomass and maintenance functions
- ATP + H2O => ADP + H+ + Phosphate in the cytosol. Nucleoside-triphosphatase (ATP) (EC 3.6.4.9), encoded by WP_009984101.1 or WP_009987723.1 or WP_080550440.1.
- ATP + H2O => ADP + H+ + Phosphate in the cytosol. ATP maintenance requirement (EC 3.6.1.15, 3.6.1.3, 3.6.1.5), spontaneous (no gene).

Nitrate Reduction Pathway
- 5 H+ + Nitrite + 2 Ferredoxin (reduced form 4:2) => H2O + 2 Ferredoxin (oxidized form 4:2) + Hydroxylamine in the cytosol. Nitrite Reductase (hydroxylamine forming), no gene assigned.

Valine, leucine and isoleucine degradation
- 4-Methyl-2-oxopentanoate + CoA + NAD+ => CO2 + NADH + Isovaleryl-CoA in the cytosol. 2-oxoisovalerate dehydrogenase (acylating; 4-methyl-2-oxopentaoate) (EC 1.2.1.25), no gene assigned.

TCA cycle
- ATP + Bicarbonate + Pyruvate => ADP + H+ + Oxaloacetate + Phosphate in the cytosol. Pyruvate carboxylase (EC 6.4.1.1), encoded by WP_009987110.1 or (WP_009984422.1 and WP_009987112.1).

Respiration
- ATP + Diphosphate => ADP + Inorganic triphosphate in the cytosol. Polyphosphate kinase, encoded by WP_009986114.1 or WP_009986306.1.
- ATP + Phosphate => ADP + Diphosphate in the cytosol. Polyphosphate kinase, encoded by WP_009986306.1.

Glycogen and sucrose metabolism
- D-Fructose 6-phosphate + UDPglucose => H+ + Sucrose 6-phosphate + UDP in the cytosol. Sucrose phosphate synthase (EC 2.4.1.14), encoded by WP_009985023.1.

Glyoxylate and dicarboxylate metabolism
- Glyoxylate + L-Serine <=> Glycine + Hydroxypyruvate in the cytosol. Serine-glyoxilate aminotransferase (EC 2.6.1.45), no gene assigned.

Sulfur metabolism
- 3 Menaquinol 8 [cytosol] + 2 H+ [periplasm] + Sulfite [periplasm] => 3 Menaquinone 8 [cytosol] + 3 H2O [periplasm] + Hydrogen sulfide [periplasm]. Sulfite reductase (menaquinol) periplasmic, no gene assigned.
- 2 Reduced glutathione + Thiosulfate <=> Oxidized glutathione + Hydrogen sulfide + Sulfite in the cytosol. Thiosulfate Reductase (EC 2.8.1.3), no gene assigned.

Cofactor and Prosthetic Group Metabolism
- Hydrogen peroxide + Reduced thioredoxin => 2 H2O + Oxidized thioredoxin in the cytosol. Hydrogen peroxide reductase (thioredoxin) (EC 1.11.1.16), encoded by WP_009987653.1.

Glycine, serine, alanine, and threonine metabolism
- L-Allo-threonine => Acetaldehyde + Glycine in the cytosol. L-allo-Threonine Aldolase (EC 4.1.2.5), encoded by WP_009987144.1.
- L-Threonine => Acetaldehyde + Glycine in the cytosol. Threonine aldolase (EC 4.1.2.5), encoded by WP_009987144.1.

Aminosugar metabolism
- H2O + UDP-N-acetyl-D-glucosamine => N-Acetyl-D-mannosamine + H+ + UDP in the cytosol. UDP-N-acetyl-D-glucosamine 2-epimerase (Hydrolysis) (EC 5.1.3.7), encoded by WP_009987414.1.